One subsystem of bin_35_metaspades (gzampieri/coco_paper), a genome-scale metabolic model of an organism or community that the file does not name: 15 reactions and 2 genes.
The model file names no subsystems; reactions are grouped by the subsystem or pathway that their identifiers have in BiGG, VMH, KEGG or MetaCyc, so a group may be only a fragment of its pathway.

reaction | equation | compartment | EC | gene rule | PMID
1,3-propanediol transporter via diffusion (extracellular to periplasm) | 1,3-Propanediol [extracellular space] ⇌ 1,3-Propanediol [periplasm] | several | - | - | -
Ketogluconate transport via diffusion  extracellular to periplasm | 2-Dehydro-D-gluconate [extracellular space] ⇌ 2-Dehydro-D-gluconate [periplasm] | several | - | - | -
3-methylbutanoic acid transport via diffusion (extracellular to periplasm) | 3-Methylbutanoic acid [extracellular space] ⇌ 3-Methylbutanoic acid [periplasm] | several | - | bin_35_metaspades__1_135 | -
4-Hydroxybenzoate transport (extracellular) | 4-Hydroxybenzoate [extracellular space] ⇌ 4-Hydroxybenzoate [periplasm] | several | - | bin_35_metaspades__1_135 | -
Butanol transport via diffusion (extracellular to periplasm) | Butanol [extracellular space] ⇌ Butanol [periplasm] | several | - | bin_35_metaspades__1_135 | -
Cromate transport via diffusion (extracellular to periplasm) | Chromate [extracellular space] ⇌ Chromate [periplasm] | several | - | bin_35_metaspades__1_135 | -
Guanine transport via diffusion (extracellular to periplasm) | Guanine [extracellular space] ⇌ Guanine [periplasm] | several | - | bin_35_metaspades__1_135 | -
Maltohexaose transport via diffusion (extracellular to periplasm) irreversible | Maltohexaose [extracellular space] → Maltohexaose [periplasm] | several | - | - | -
MaltoseMaltotriose transport via diffusion (extracellular to periplasm) irreversible | Maltose [extracellular space] → Maltose [periplasm] | several | - | - | -
Oxalate:Formate antiporter (extracellular to periplasm) | Oxalate [extracellular space] ⇌ Oxalate [periplasm] | several | - | bin_35_metaspades__1_135 | -
Toluene  outer membrane porin transport | Toluene [extracellular space] ⇌ Toluene [periplasm] | several | - | bin_35_metaspades__1_135 | -
Novobiocin transport via diffusion (extracellular to periplasm) | Novobiocin [extracellular space] ⇌ Novobiocin [periplasm] | several | - | none (spontaneous) | -
Novobiocin transport via TolC system | H+ [periplasm] + Novobiocin [periplasm] → H+ [cytosol] + Novobiocin [extracellular space] | several | - | bin_35_metaspades__2_207 | -
Rifampin transport via diffusion (extracellular to periplasm) | Rifampin [extracellular space] ⇌ Rifampin [periplasm] | several | - | none (spontaneous) | -
Rifampin transport via TolC system | H+ [periplasm] + Rifampin [periplasm] → H+ [cytosol] + Rifampin [extracellular space] | several | - | bin_35_metaspades__2_207 | -

Subsystem: Transport, Outer Membrane